Transport in Lacticaseibacillus rhamnosus
Subsystem of Lactobacillus rhamnosus strain Lrh17 (Tjmoutinho/Lactobacillus), a genome-scale metabolic model of Lacticaseibacillus rhamnosus. It holds 109 reactions and 109 genes.
The model file names no subsystems; reactions are grouped by the subsystem or pathway that their identifiers have in BiGG, VMH, KEGG or MetaCyc, so a group may be only a fragment of its pathway.

1. hydrogenase (ubiquinone-8: 2 protons), EC 1.18.99.1
   2 H+ [cytosol] + H2 [cytosol] + Ubiquinone-8 [cytosol] => 2 H+ [extracellular] + Ubiquinol-8 [cytosol]
   Genes: 47715_._165_._peg_._2966 or 47715_._165_._peg_._2967 or 47715_._165_._peg_._714

2. L-methionine R-oxide transport via ABC system
   H2O [cytosol] + ATP [cytosol] + L-methionine R-oxide [extracellular] => ADP [cytosol] + Phosphate [cytosol] + H+ [cytosol] + L-methionine R-oxide [cytosol]
   Genes: (47715_._165_._peg_._1532 or 47715_._165_._peg_._1533 or 47715_._165_._peg_._1963 or 47715_._165_._peg_._2818) and 47715_._165_._peg_._1530

3. Lead (Pb+2) ABC transporter
   H2O [cytosol] + ATP [cytosol] + Pb [cytosol] => ADP [cytosol] + Phosphate [cytosol] + H+ [cytosol] + Pb [extracellular]
   Genes: 47715_._165_._peg_._10 or 47715_._165_._peg_._2622

4. glycine transport in/out via proton symport, EC 2.A.3.1.-
   Glycine [extracellular] + H+ [extracellular] <=> Glycine [cytosol] + H+ [cytosol]
   Genes: 47715_._165_._peg_._990

5. oligopeptide-transporting ATPase, EC 3.6.3.23, 3.A.1.5.-
   H2O [cytosol] + ATP [cytosol] + L-alanylglycine [extracellular] => ADP [cytosol] + Phosphate [cytosol] + H+ [cytosol] + L-alanylglycine [cytosol]
   Genes: (47715_._165_._peg_._1109 or 47715_._165_._peg_._1264 or 47715_._165_._peg_._2341) or (47715_._165_._peg_._1111 or 47715_._165_._peg_._1267 or 47715_._165_._peg_._2339) or (47715_._165_._peg_._1110 or 47715_._165_._peg_._1265 or 47715_._165_._peg_._2342) or (47715_._165_._peg_._1113 or 47715_._165_._peg_._1503 or 47715_._165_._peg_._1504 or 47715_._165_._peg_._2125 or 47715_._165_._peg_._2338 or 47715_._165_._peg_._282 or 47715_._165_._peg_._926)

6. Dipeptide transport via ABC system (ala-thr), EC 3.A.1.5.-
   H2O [cytosol] + ATP [cytosol] + ala-L-Thr-L [extracellular] => ADP [cytosol] + Phosphate [cytosol] + H+ [cytosol] + ala-L-Thr-L [cytosol]
   Genes: (47715_._165_._peg_._1109 or 47715_._165_._peg_._1264 or 47715_._165_._peg_._2341) or (47715_._165_._peg_._1111 or 47715_._165_._peg_._1267 or 47715_._165_._peg_._2339) or (47715_._165_._peg_._1110 or 47715_._165_._peg_._1265 or 47715_._165_._peg_._2342) or (47715_._165_._peg_._1113 or 47715_._165_._peg_._1503 or 47715_._165_._peg_._1504 or 47715_._165_._peg_._2125 or 47715_._165_._peg_._2338 or 47715_._165_._peg_._282 or 47715_._165_._peg_._926)

7. Dipeptide transport via ABC system (ala-glu), EC 3.A.1.5.-
   H2O [cytosol] + ATP [cytosol] + ala-L-glu-L [extracellular] => ADP [cytosol] + Phosphate [cytosol] + H+ [cytosol] + ala-L-glu-L [cytosol]
   Genes: (47715_._165_._peg_._1109 or 47715_._165_._peg_._1264 or 47715_._165_._peg_._2341) or (47715_._165_._peg_._1111 or 47715_._165_._peg_._1267 or 47715_._165_._peg_._2339) or (47715_._165_._peg_._1110 or 47715_._165_._peg_._1265 or 47715_._165_._peg_._2342) or (47715_._165_._peg_._1113 or 47715_._165_._peg_._1503 or 47715_._165_._peg_._1504 or 47715_._165_._peg_._2125 or 47715_._165_._peg_._2338 or 47715_._165_._peg_._282 or 47715_._165_._peg_._926)

8. salicin transport via PEP:Pyr PTS
   Phosphoenolpyruvate [cytosol] + Salicin [extracellular] <=> Pyruvate [cytosol] + Salicin-6P [cytosol]
   Genes: (47715_._165_._peg_._2381 or 47715_._165_._peg_._522) and (47715_._165_._peg_._2381 or 47715_._165_._peg_._522) and (47715_._165_._peg_._2381 or 47715_._165_._peg_._522) and 47715_._165_._peg_._2762

9. D-glucosamine transport via PEP:Pyr PTS
   Phosphoenolpyruvate [cytosol] + GLUM [extracellular] <=> Pyruvate [cytosol] + D-Glucosamine phosphate [cytosol]
   Genes: 47715_._165_._peg_._2762

10. D-fructose transport via PEP:Pyr PTS
   Phosphoenolpyruvate [cytosol] + D-Fructose [extracellular] <=> Pyruvate [cytosol] + D-fructose-1-phosphate [cytosol]
   Genes: 47715_._165_._peg_._2219 and 47715_._165_._peg_._2219 and 47715_._165_._peg_._2219 and 47715_._165_._peg_._2762

11. mannitol transport via PEP:Pyr PTS
   Phosphoenolpyruvate [cytosol] + D-Mannitol [extracellular] <=> Pyruvate [cytosol] + D-mannitol-1-phosphate [cytosol]
   Genes: 47715_._165_._peg_._2582 and 47715_._165_._peg_._2582 and 47715_._165_._peg_._2584 and 47715_._165_._peg_._2762

12. maltose transport via PEP:Pyr PTS
   Phosphoenolpyruvate [cytosol] + Maltose [extracellular] <=> Pyruvate [cytosol] + maltose-6-phosphate [cytosol]
   Genes: 47715_._165_._peg_._2762 and 47715_._165_._peg_._2908 and 47715_._165_._peg_._2908

13. sucrose transport via PEP:Pyr PTS
   Phosphoenolpyruvate [cytosol] + Sucrose [extracellular] <=> Pyruvate [cytosol] + 6-Phosphosucrose [cytosol]
   Genes: (47715_._165_._peg_._1286 or 47715_._165_._peg_._1287) and (47715_._165_._peg_._1286 or 47715_._165_._peg_._1287) and 47715_._165_._peg_._2762

14. Galactitol transport via PEP:Pyr PTS
   Phosphoenolpyruvate [cytosol] + Dulcose [extracellular] <=> Pyruvate [cytosol] + Galactitol 1-phosphate [cytosol]
   Genes: (47715_._165_._peg_._2419 or 47715_._165_._peg_._329) and 47715_._165_._peg_._2073 and 47715_._165_._peg_._2420 and 47715_._165_._peg_._2762

15. N-Acetyl-D-glucosamine transport via PEP:Pyr PTS
   Phosphoenolpyruvate [cytosol] + N-Acetyl-D-glucosamine [extracellular] <=> Pyruvate [cytosol] + N-Acetyl-D-glucosamine 6-phosphate [cytosol]
   Genes: 47715_._165_._peg_._2762

16. arbutin transport via PEP:Pyr PTS
   Phosphoenolpyruvate [cytosol] + Ursin [extracellular] <=> Pyruvate [cytosol] + Arbutin-6P [cytosol]
   Genes: (47715_._165_._peg_._2381 or 47715_._165_._peg_._522) and (47715_._165_._peg_._2381 or 47715_._165_._peg_._522) and (47715_._165_._peg_._2381 or 47715_._165_._peg_._522) and 47715_._165_._peg_._2762

17. Lactose transport via PEP:Pyr PTS
   Phosphoenolpyruvate [cytosol] + LACT [extracellular] <=> Pyruvate [cytosol] + Lactose-6-phosphate [cytosol]
   Genes: 47715_._165_._peg_._616 or 47715_._165_._peg_._619 or 47715_._165_._peg_._616

18. D-sorbitol transport via PEP:Pyr PTS
   Phosphoenolpyruvate [cytosol] + Sorbitol [extracellular] <=> Pyruvate [cytosol] + Sorbitol 6-phosphate [cytosol]
   Genes: 47715_._165_._peg_._1660 and 47715_._165_._peg_._1662 and 47715_._165_._peg_._2762

19. D-mannose transport via PEP:Pyr PTS
   Phosphoenolpyruvate [cytosol] + D-Mannose [extracellular] <=> Pyruvate [cytosol] + D-mannose-6-phosphate [cytosol]
   Genes: 47715_._165_._peg_._248 or ((47715_._165_._peg_._1629 or 47715_._165_._peg_._2175 or 47715_._165_._peg_._246) and (47715_._165_._peg_._1629 or 47715_._165_._peg_._246) and 47715_._165_._peg_._247 and 47715_._165_._peg_._2762)

20. D-glucose transport via PEP:Pyr PTS
   D-Glucose [extracellular] + Phosphoenolpyruvate [cytosol] <=> Pyruvate [cytosol] + D-glucose-6-phosphate [cytosol]
   Genes: 47715_._165_._peg_._2762 or (47715_._165_._peg_._2908 and 47715_._165_._peg_._2908)

21. trehalose transport via PEP:Pyr PTS
   Phosphoenolpyruvate [cytosol] + TRHL [extracellular] <=> Pyruvate [cytosol] + Trehalose 6-phosphate [cytosol]
   Genes: 47715_._165_._peg_._2762 and 47715_._165_._peg_._569 and 47715_._165_._peg_._569

22. cellobiose transport via PEP:Pyr PTS
   Phosphoenolpyruvate [cytosol] + CELB [extracellular] <=> Pyruvate [cytosol] + cellobiose 6-phoshate [cytosol]
   Genes: ((47715_._165_._peg_._1120 or 47715_._165_._peg_._2415 or 47715_._165_._peg_._259 or 47715_._165_._peg_._883) and (47715_._165_._peg_._1124 or 47715_._165_._peg_._2510 or 47715_._165_._peg_._262 or 47715_._165_._peg_._885)) or (47715_._165_._peg_._2414 or 47715_._165_._peg_._260 or 47715_._165_._peg_._675 or 47715_._165_._peg_._882)

23. Cadmium-translocating P-type ATPase, EC 3.6.3.3, 3.6.3.46, 3.A.3.-.-
   H2O [cytosol] + ATP [cytosol] + Cd2+ [cytosol] => ADP [cytosol] + Phosphate [cytosol] + H+ [cytosol] + Cd2+ [extracellular]
   Genes: 47715_._165_._peg_._10 or 47715_._165_._peg_._2622

24. ATP phosphohydrolase (glycerol-3-phosphate-importing), EC 3.6.3.20, 7.6.2.j
   H2O [cytosol] + ATP [cytosol] + Glycerol-3-phosphate [extracellular] => ADP [cytosol] + Phosphate [cytosol] + H+ [cytosol] + Glycerol-3-phosphate [cytosol]
   Genes: 47715_._165_._peg_._313 or 47715_._165_._peg_._315 or 47715_._165_._peg_._314

25. H2Ot5
   H2O [cytosol] => H2O [extracellular]

26. oligopeptide-transporting ATPase, EC 3.6.3.23, 3.A.1.5.-
   H2O [cytosol] + ATP [cytosol] + Cys-Gly [extracellular] => ADP [cytosol] + Phosphate [cytosol] + H+ [cytosol] + Cys-Gly [cytosol]
   Genes: (47715_._165_._peg_._1109 or 47715_._165_._peg_._1264 or 47715_._165_._peg_._2341) or (47715_._165_._peg_._1111 or 47715_._165_._peg_._1267 or 47715_._165_._peg_._2339) or (47715_._165_._peg_._1110 or 47715_._165_._peg_._1265 or 47715_._165_._peg_._2342) or (47715_._165_._peg_._1113 or 47715_._165_._peg_._1503 or 47715_._165_._peg_._1504 or 47715_._165_._peg_._2125 or 47715_._165_._peg_._2338 or 47715_._165_._peg_._282 or 47715_._165_._peg_._926)

27. D-gluconate transport via proton symport, reversible
   H+ [extracellular] + GLCN [extracellular] <=> H+ [cytosol] + GLCN [cytosol]
   Genes: 47715_._165_._peg_._1063

28. Ammonia transport via diffusion
   NH3 [extracellular] <=> NH3 [cytosol]
   Genes: 47715_._165_._peg_._597

29. hexanesulfonate transport via ABC system
   H2O [cytosol] + ATP [cytosol] + hexanesulfonate [extracellular] => ADP [cytosol] + Phosphate [cytosol] + H+ [cytosol] + hexanesulfonate [cytosol]
   Genes: 47715_._165_._peg_._1407

30. iron (II) transport via ABC system
   H2O [cytosol] + ATP [cytosol] + Fe2+ [extracellular] => ADP [cytosol] + Phosphate [cytosol] + H+ [cytosol] + Fe2+ [cytosol]
   Genes: 47715_._165_._peg_._2402

31. oligopeptide-transporting ATPase, EC 3.6.3.23, 3.A.1.5.-
   H2O [cytosol] + ATP [cytosol] + Gly-Met [extracellular] => ADP [cytosol] + Phosphate [cytosol] + H+ [cytosol] + Gly-Met [cytosol]
   Genes: (47715_._165_._peg_._1109 or 47715_._165_._peg_._1264 or 47715_._165_._peg_._2341) or (47715_._165_._peg_._1111 or 47715_._165_._peg_._1267 or 47715_._165_._peg_._2339) or (47715_._165_._peg_._1110 or 47715_._165_._peg_._1265 or 47715_._165_._peg_._2342) or (47715_._165_._peg_._1113 or 47715_._165_._peg_._1503 or 47715_._165_._peg_._1504 or 47715_._165_._peg_._2125 or 47715_._165_._peg_._2338 or 47715_._165_._peg_._282 or 47715_._165_._peg_._926)

32. phosphate-transporting ATPase, EC 3.6.3.27, 3.A.1.7.-, 7.3.2.1
   H2O [cytosol] + ATP [cytosol] + Phosphate [extracellular] <=> ADP [cytosol] + 2 Phosphate [cytosol] + H+ [cytosol]
   Genes: (47715_._165_._peg_._1162 or 47715_._165_._peg_._830) and (47715_._165_._peg_._833 or 47715_._165_._peg_._834) and 47715_._165_._peg_._831 and 47715_._165_._peg_._832

33. nonpolar-amino-acid-transporting ATPase, EC 3.6.3.22
   H2O [cytosol] + ATP [cytosol] + L-Methionine [extracellular] => ADP [cytosol] + Phosphate [cytosol] + L-Methionine [cytosol] + H+ [cytosol]
   Genes: (47715_._165_._peg_._1532 or 47715_._165_._peg_._1533 or 47715_._165_._peg_._1963 or 47715_._165_._peg_._2818) and 47715_._165_._peg_._1530

34. cytochrome oxidase bo3 (ubiquinol-8: 2.5 protons)
   0.5 O2 [cytosol] + 2.5 H+ [cytosol] + Ubiquinol-8 [cytosol] => H2O [cytosol] + 2.5 H+ [extracellular] + Ubiquinone-8 [cytosol]
   Genes: (47715_._165_._peg_._2966 or 47715_._165_._peg_._2967 or 47715_._165_._peg_._714) and (47715_._165_._peg_._2966 or 47715_._165_._peg_._2967 or 47715_._165_._peg_._715)

35. Choline ABC transport
   H2O [cytosol] + ATP [cytosol] + Choline sulfate [extracellular] => ADP [cytosol] + Phosphate [cytosol] + H+ [cytosol] + Choline sulfate [cytosol]
   Genes: 47715_._165_._peg_._73

36. zinc transport via ABC system, EC 3.A.1.15.-, 7.2.2.s
   H2O [cytosol] + ATP [cytosol] + Zn2+ [extracellular] => ADP [cytosol] + Phosphate [cytosol] + Zn2+ [cytosol] + H+ [cytosol]
   Genes: 47715_._165_._peg_._1071

37. choline transport via ABC system
   H2O [cytosol] + ATP [cytosol] + Choline [extracellular] => ADP [cytosol] + Phosphate [cytosol] + H+ [cytosol] + Choline [cytosol]
   Genes: 47715_._165_._peg_._73

38. oligopeptide-transporting ATPase, EC 3.6.3.23, 3.A.1.5.-
   H2O [cytosol] + ATP [cytosol] + ala-L-asp-L [extracellular] => ADP [cytosol] + Phosphate [cytosol] + H+ [cytosol] + ala-L-asp-L [cytosol]
   Genes: (47715_._165_._peg_._1109 or 47715_._165_._peg_._1264 or 47715_._165_._peg_._2341) or (47715_._165_._peg_._1111 or 47715_._165_._peg_._1267 or 47715_._165_._peg_._2339) or (47715_._165_._peg_._1110 or 47715_._165_._peg_._1265 or 47715_._165_._peg_._2342) or (47715_._165_._peg_._1113 or 47715_._165_._peg_._1503 or 47715_._165_._peg_._1504 or 47715_._165_._peg_._2125 or 47715_._165_._peg_._2338 or 47715_._165_._peg_._282 or 47715_._165_._peg_._926)

39. melibiose transport in via symport
   H+ [extracellular] + Melibiose [extracellular] <=> H+ [cytosol] + Melibiose [cytosol]
   Genes: 47715_._165_._peg_._2396

40. ethanesulfonate transport via ABC system
   H2O [cytosol] + ATP [cytosol] + ethanesulfonate [extracellular] => ADP [cytosol] + Phosphate [cytosol] + H+ [cytosol] + ethanesulfonate [cytosol]
   Genes: 47715_._165_._peg_._1407

41. ATP phosphohydrolase (taurine-importing), EC 3.6.3.36, 3.A.1.17.-
   H2O [cytosol] + ATP [cytosol] + Taurine [extracellular] => ADP [cytosol] + Phosphate [cytosol] + H+ [cytosol] + Taurine [cytosol]
   Genes: 47715_._165_._peg_._1407 or 47715_._165_._peg_._897

42. Gly-Phe ABC transporters, EC 3.A.1.5.-
   H2O [cytosol] + ATP [cytosol] + Gly-Phe [extracellular] => ADP [cytosol] + Phosphate [cytosol] + H+ [cytosol] + Gly-Phe [cytosol]
   Genes: (47715_._165_._peg_._1109 or 47715_._165_._peg_._1264 or 47715_._165_._peg_._2341) or (47715_._165_._peg_._1111 or 47715_._165_._peg_._1267 or 47715_._165_._peg_._2339) or (47715_._165_._peg_._1110 or 47715_._165_._peg_._1265 or 47715_._165_._peg_._2342) or (47715_._165_._peg_._1113 or 47715_._165_._peg_._1503 or 47715_._165_._peg_._1504 or 47715_._165_._peg_._2125 or 47715_._165_._peg_._2338 or 47715_._165_._peg_._282 or 47715_._165_._peg_._926)

43. D-serine transport via proton symport, EC 2.A.3.1.-
   H+ [extracellular] + D-Serine [extracellular] <=> H+ [cytosol] + D-Serine [cytosol]
   Genes: 47715_._165_._peg_._990

44. SERt2, EC 2.A.42.-.-
   L-Serine [extracellular] + H+ [extracellular] <=> L-Serine [cytosol] + H+ [cytosol]
   Genes: 47715_._165_._peg_._990

45. D-xylose transport in via proton symport
   H+ [extracellular] + Xylose [extracellular] <=> H+ [cytosol] + Xylose [cytosol]
   Genes: 47715_._165_._peg_._1435

46. D-methionine transport via ABC system, EC 7.4.2.j
   H2O [cytosol] + ATP [cytosol] + D-Methionine [extracellular] => ADP [cytosol] + Phosphate [cytosol] + H+ [cytosol] + D-Methionine [cytosol]
   Genes: (47715_._165_._peg_._1532 or 47715_._165_._peg_._1533 or 47715_._165_._peg_._1963 or 47715_._165_._peg_._2818) and 47715_._165_._peg_._1530

47. Butyro-betaine ABC transport
   H2O [cytosol] + ATP [cytosol] + Butyro-betaine [extracellular] => ADP [cytosol] + Phosphate [cytosol] + H+ [cytosol] + Butyro-betaine [cytosol]
   Genes: (47715_._165_._peg_._1332 or 47715_._165_._peg_._419) and (47715_._165_._peg_._1333 or 47715_._165_._peg_._419) and (47715_._165_._peg_._1334 or 47715_._165_._peg_._418)

48. Gly-Cys ABC transporters, EC 3.A.1.5.-
   H2O [cytosol] + ATP [cytosol] + Gly-Cys [extracellular] => ADP [cytosol] + Phosphate [cytosol] + H+ [cytosol] + Gly-Cys [cytosol]
   Genes: (47715_._165_._peg_._1109 or 47715_._165_._peg_._1264 or 47715_._165_._peg_._2341) or (47715_._165_._peg_._1111 or 47715_._165_._peg_._1267 or 47715_._165_._peg_._2339) or (47715_._165_._peg_._1110 or 47715_._165_._peg_._1265 or 47715_._165_._peg_._2342) or (47715_._165_._peg_._1113 or 47715_._165_._peg_._1503 or 47715_._165_._peg_._1504 or 47715_._165_._peg_._2125 or 47715_._165_._peg_._2338 or 47715_._165_._peg_._282 or 47715_._165_._peg_._926)

49. Xanthine ion-coupled transport, EC 2.A.40.-.-
   H+ [extracellular] + XAN [extracellular] <=> H+ [cytosol] + XAN [cytosol]
   Genes: 47715_._165_._peg_._509

50. oligopeptide-transporting ATPase, EC 3.6.3.23, 3.A.1.5.-
   H2O [cytosol] + ATP [cytosol] + Gly-Gln [extracellular] => ADP [cytosol] + Phosphate [cytosol] + H+ [cytosol] + Gly-Gln [cytosol]
   Genes: (47715_._165_._peg_._1109 or 47715_._165_._peg_._1264 or 47715_._165_._peg_._2341) or (47715_._165_._peg_._1111 or 47715_._165_._peg_._1267 or 47715_._165_._peg_._2339) or (47715_._165_._peg_._1110 or 47715_._165_._peg_._1265 or 47715_._165_._peg_._2342) or (47715_._165_._peg_._1113 or 47715_._165_._peg_._1503 or 47715_._165_._peg_._1504 or 47715_._165_._peg_._2125 or 47715_._165_._peg_._2338 or 47715_._165_._peg_._282 or 47715_._165_._peg_._926)

51. riboflavin transport in via proton symport
   H+ [extracellular] + Riboflavin [extracellular] <=> H+ [cytosol] + Riboflavin [cytosol]
   Genes: 47715_._165_._peg_._1812

52. ATP phosphohydrolase (disaccharide-importing), EC 3.6.3.18
   H2O [cytosol] + ATP [cytosol] + Amylotriose [extracellular] => ADP [cytosol] + Phosphate [cytosol] + H+ [cytosol] + Amylotriose [cytosol]
   Genes: 47715_._165_._peg_._2755

53. D-alanine transport via proton symport, EC 2.A.3.1.-
   H+ [extracellular] + D-Alanine [extracellular] <=> H+ [cytosol] + D-Alanine [cytosol]
   Genes: 47715_._165_._peg_._990 or 47715_._165_._peg_._990

54. Maltose-ABC transport, EC 3.6.3.18, 3.6.3.19, 3.A.1.1.-
   H2O [cytosol] + ATP [cytosol] + Maltose [extracellular] => ADP [cytosol] + Phosphate [cytosol] + H+ [cytosol] + Maltose [cytosol]
   Genes: 47715_._165_._peg_._2755

55. Isethionate transport via ABC system
   H2O [cytosol] + ATP [cytosol] + Isethionate [extracellular] => ADP [cytosol] + Phosphate [cytosol] + H+ [cytosol] + Isethionate [cytosol]
   Genes: 47715_._165_._peg_._1407

56. butanesulfonate transport via ABC system
   H2O [cytosol] + ATP [cytosol] + butanesulfonate [extracellular] => ADP [cytosol] + Phosphate [cytosol] + H+ [cytosol] + butanesulfonate [cytosol]
   Genes: 47715_._165_._peg_._1407

57. L-lysine reversible transport via proton symport
   L-Lysine [extracellular] + H+ [extracellular] <=> L-Lysine [cytosol] + H+ [cytosol]
   Genes: 47715_._165_._peg_._1215 or 47715_._165_._peg_._2276

58. Glycine betaine transport via ABC system, EC 3.A.1.12.-
   H2O [cytosol] + ATP [cytosol] + BET [extracellular] => ADP [cytosol] + Phosphate [cytosol] + H+ [cytosol] + BET [cytosol]
   Genes: ((47715_._165_._peg_._1332 or 47715_._165_._peg_._419) and (47715_._165_._peg_._1333 or 47715_._165_._peg_._419) and (47715_._165_._peg_._1334 or 47715_._165_._peg_._418)) or (47715_._165_._peg_._1334 or 47715_._165_._peg_._418)

59. Gly-Try ABC transporters, EC 3.A.1.5.-
   H2O [cytosol] + ATP [cytosol] + Gly-Tyr [extracellular] => ADP [cytosol] + Phosphate [cytosol] + H+ [cytosol] + Gly-Tyr [cytosol]
   Genes: (47715_._165_._peg_._1109 or 47715_._165_._peg_._1264 or 47715_._165_._peg_._2341) or (47715_._165_._peg_._1111 or 47715_._165_._peg_._1267 or 47715_._165_._peg_._2339) or (47715_._165_._peg_._1110 or 47715_._165_._peg_._1265 or 47715_._165_._peg_._2342) or (47715_._165_._peg_._1113 or 47715_._165_._peg_._1503 or 47715_._165_._peg_._1504 or 47715_._165_._peg_._2125 or 47715_._165_._peg_._2338 or 47715_._165_._peg_._282 or 47715_._165_._peg_._926)

60. ATP phosphohydrolase (ferric-ion-transporting), EC 3.6.3.30, 7.2.2.e
   H2O [cytosol] + ATP [cytosol] + fe3 [extracellular] => ADP [cytosol] + Phosphate [cytosol] + H+ [cytosol] + fe3 [cytosol]

61. Proton sodium antiport
   H+ [cytosol] + Na+ [extracellular] <=> H+ [extracellular] + Na+ [cytosol]
   Genes: (47715_._165_._peg_._3010 or 47715_._165_._peg_._794) or 47715_._165_._peg_._583 or 47715_._165_._peg_._583

62. manganese transport in via proton symport, EC 2.A.55.-.-
   Mn2+ [extracellular] + H+ [extracellular] => Mn2+ [cytosol] + H+ [cytosol]
   Genes: 47715_._165_._peg_._1376 or 47715_._165_._peg_._1848

63. cobalt transport in/out via permease (no H+)
   Co2+ [cytosol] <=> Co2+ [extracellular]
   Genes: 47715_._165_._peg_._2034 or 47715_._165_._peg_._2463

64. arsenobetaine transport in via ABC system
   H2O [cytosol] + ATP [cytosol] + ARSENOBETAINE [extracellular] => ADP [cytosol] + Phosphate [cytosol] + H+ [cytosol] + ARSENOBETAINE [cytosol]
   Genes: (47715_._165_._peg_._1332 or 47715_._165_._peg_._419) and (47715_._165_._peg_._1333 or 47715_._165_._peg_._419) and (47715_._165_._peg_._1334 or 47715_._165_._peg_._418)

65. L-methionine S-oxide transport via ABC system
   H2O [cytosol] + ATP [cytosol] + L-Methionine S-oxide [extracellular] => ADP [cytosol] + Phosphate [cytosol] + H+ [cytosol] + L-Methionine S-oxide [cytosol]
   Genes: (47715_._165_._peg_._1532 or 47715_._165_._peg_._1533 or 47715_._165_._peg_._1963 or 47715_._165_._peg_._2818) and 47715_._165_._peg_._1530

66. Mercury (Hg+2) ABC transporter
   H2O [cytosol] + ATP [cytosol] + Hg2+ [cytosol] => ADP [cytosol] + Phosphate [cytosol] + H+ [cytosol] + Hg2+ [extracellular]
   Genes: 47715_._165_._peg_._10 or 47715_._165_._peg_._2622

67. oligopeptide-transporting ATPase, EC 3.6.3.23, 3.A.1.5.-
   H2O [cytosol] + ATP [cytosol] + Ala-Leu [extracellular] => ADP [cytosol] + Phosphate [cytosol] + H+ [cytosol] + Ala-Leu [cytosol]
   Genes: (47715_._165_._peg_._1109 or 47715_._165_._peg_._1264 or 47715_._165_._peg_._2341) or (47715_._165_._peg_._1111 or 47715_._165_._peg_._1267 or 47715_._165_._peg_._2339) or (47715_._165_._peg_._1110 or 47715_._165_._peg_._1265 or 47715_._165_._peg_._2342) or (47715_._165_._peg_._1113 or 47715_._165_._peg_._1503 or 47715_._165_._peg_._1504 or 47715_._165_._peg_._2125 or 47715_._165_._peg_._2338 or 47715_._165_._peg_._282 or 47715_._165_._peg_._926)

68. cysteate transport via ABC system
   H2O [cytosol] + ATP [cytosol] + L-Cysteate [extracellular] => ADP [cytosol] + Phosphate [cytosol] + H+ [cytosol] + L-Cysteate [cytosol]
   Genes: 47715_._165_._peg_._1407

69. oligopeptide-transporting ATPase, EC 3.6.3.23
   H2O [cytosol] + ATP [cytosol] + gly-asp-L [extracellular] => ADP [cytosol] + Phosphate [cytosol] + H+ [cytosol] + gly-asp-L [cytosol]
   Genes: (47715_._165_._peg_._1109 or 47715_._165_._peg_._1264 or 47715_._165_._peg_._2341) or (47715_._165_._peg_._1111 or 47715_._165_._peg_._1267 or 47715_._165_._peg_._2339) or (47715_._165_._peg_._1110 or 47715_._165_._peg_._1265 or 47715_._165_._peg_._2342) or (47715_._165_._peg_._1113 or 47715_._165_._peg_._1503 or 47715_._165_._peg_._1504 or 47715_._165_._peg_._2125 or 47715_._165_._peg_._2338 or 47715_._165_._peg_._282 or 47715_._165_._peg_._926)

70. MOPS transport via ABC system
   H2O [cytosol] + ATP [cytosol] + MOPS [extracellular] => ADP [cytosol] + Phosphate [cytosol] + H+ [cytosol] + MOPS [cytosol]
   Genes: 47715_._165_._peg_._1407

71. cytochrome oxidase bd (menaquinol-8: 2 protons)
   0.5 O2 [cytosol] + 2 H+ [cytosol] + Menaquinol 8 [cytosol] => H2O [cytosol] + 2 H+ [extracellular] + Menaquinone 8 [cytosol]
   Genes: (47715_._165_._peg_._2966 or 47715_._165_._peg_._2967 or 47715_._165_._peg_._714) or (47715_._165_._peg_._2966 or 47715_._165_._peg_._2967 or 47715_._165_._peg_._715)

72. Crotono-betaine ABC transport
   H2O [cytosol] + ATP [cytosol] + crotonobetaine [extracellular] => ADP [cytosol] + Phosphate [cytosol] + H+ [cytosol] + crotonobetaine [cytosol]
   Genes: (47715_._165_._peg_._1332 or 47715_._165_._peg_._419) and (47715_._165_._peg_._1333 or 47715_._165_._peg_._419) and (47715_._165_._peg_._1334 or 47715_._165_._peg_._418)

73. sulfoacetate transport via ABC system
   H2O [cytosol] + ATP [cytosol] + Sulfoacetate [extracellular] => ADP [cytosol] + Phosphate [cytosol] + H+ [cytosol] + Sulfoacetate [cytosol]
   Genes: 47715_._165_._peg_._1407

74. Dipeptide transport via ABC system (gly-pro-L), EC 3.A.1.5.-
   H2O [cytosol] + ATP [cytosol] + gly-pro-L [extracellular] => ADP [cytosol] + Phosphate [cytosol] + H+ [cytosol] + gly-pro-L [cytosol]
   Genes: (47715_._165_._peg_._1109 or 47715_._165_._peg_._1264 or 47715_._165_._peg_._2341) or (47715_._165_._peg_._1111 or 47715_._165_._peg_._1267 or 47715_._165_._peg_._2339) or (47715_._165_._peg_._1110 or 47715_._165_._peg_._1265 or 47715_._165_._peg_._2342) or (47715_._165_._peg_._1113 or 47715_._165_._peg_._1503 or 47715_._165_._peg_._1504 or 47715_._165_._peg_._2125 or 47715_._165_._peg_._2338 or 47715_._165_._peg_._282 or 47715_._165_._peg_._926)

75. maltohexaose transport via ABC system
   H2O [cytosol] + ATP [cytosol] + Maltohexaose [extracellular] => ADP [cytosol] + Phosphate [cytosol] + H+ [cytosol] + Maltohexaose [cytosol]
   Genes: 47715_._165_._peg_._2755

76. Gly-Leu ABC transporters, EC 3.A.1.5.-
   H2O [cytosol] + ATP [cytosol] + Gly-Leu [extracellular] => ADP [cytosol] + Phosphate [cytosol] + H+ [cytosol] + Gly-Leu [cytosol]
   Genes: (47715_._165_._peg_._1109 or 47715_._165_._peg_._1264 or 47715_._165_._peg_._2341) or (47715_._165_._peg_._1111 or 47715_._165_._peg_._1267 or 47715_._165_._peg_._2339) or (47715_._165_._peg_._1110 or 47715_._165_._peg_._1265 or 47715_._165_._peg_._2342) or (47715_._165_._peg_._1113 or 47715_._165_._peg_._1503 or 47715_._165_._peg_._1504 or 47715_._165_._peg_._2125 or 47715_._165_._peg_._2338 or 47715_._165_._peg_._282 or 47715_._165_._peg_._926)

77. ABC-type manganese permease complex, EC 3.6.3.35, 3.A.1.15.-, 7.2.2.c
   H2O [cytosol] + ATP [cytosol] + Mn2+ [extracellular] => ADP [cytosol] + Phosphate [cytosol] + Mn2+ [cytosol] + H+ [cytosol]
   Genes: 47715_._165_._peg_._1385 and 47715_._165_._peg_._1386 and 47715_._165_._peg_._1387

78. O2 transport via diffusion
   O2 [extracellular] <=> O2 [cytosol]

79. Dipeptide transport via ABC system (gly-glu)
   H2O [cytosol] + ATP [cytosol] + gly-glu-L [extracellular] => ADP [cytosol] + Phosphate [cytosol] + H+ [cytosol] + gly-glu-L [cytosol]
   Genes: (47715_._165_._peg_._1109 or 47715_._165_._peg_._1264 or 47715_._165_._peg_._2341) or (47715_._165_._peg_._1111 or 47715_._165_._peg_._1267 or 47715_._165_._peg_._2339) or (47715_._165_._peg_._1110 or 47715_._165_._peg_._1265 or 47715_._165_._peg_._2342) or (47715_._165_._peg_._1113 or 47715_._165_._peg_._1503 or 47715_._165_._peg_._1504 or 47715_._165_._peg_._2125 or 47715_._165_._peg_._2338 or 47715_._165_._peg_._282 or 47715_._165_._peg_._926)

80. methanesulfonate transport via ABC system
   H2O [cytosol] + ATP [cytosol] + methanesulfonate [extracellular] => ADP [cytosol] + Phosphate [cytosol] + H+ [cytosol] + methanesulfonate [cytosol]
   Genes: 47715_._165_._peg_._1407

81. oligopeptide-transporting ATPase, EC 3.6.3.23, 3.A.1.5.-
   H2O [cytosol] + ATP [cytosol] + Ala-Gln [extracellular] => ADP [cytosol] + Phosphate [cytosol] + H+ [cytosol] + Ala-Gln [cytosol]
   Genes: (47715_._165_._peg_._1109 or 47715_._165_._peg_._1264 or 47715_._165_._peg_._2341) or (47715_._165_._peg_._1111 or 47715_._165_._peg_._1267 or 47715_._165_._peg_._2339) or (47715_._165_._peg_._1110 or 47715_._165_._peg_._1265 or 47715_._165_._peg_._2342) or (47715_._165_._peg_._1113 or 47715_._165_._peg_._1503 or 47715_._165_._peg_._1504 or 47715_._165_._peg_._2125 or 47715_._165_._peg_._2338 or 47715_._165_._peg_._282 or 47715_._165_._peg_._926)

82. Uracil permease, EC 2.A.40.-.-
   H+ [extracellular] + Uracil [extracellular] <=> H+ [cytosol] + Uracil [cytosol]
   Genes: 47715_._165_._peg_._1952

83. ATP phosphohydrolase (polar-amino-acid-importing), EC 3.6.3.21, 7.4.2.1
   H2O [cytosol] + ATP [cytosol] + L-Glutamine [extracellular] => ADP [cytosol] + Phosphate [cytosol] + L-Glutamine [cytosol] + H+ [cytosol]
   Genes: 47715_._165_._peg_._2265 or 47715_._165_._peg_._2634

84. Dipeptide transport via ABC system (met-ala), EC 3.A.1.5.-
   H2O [cytosol] + ATP [cytosol] + met-L-ala-L [extracellular] => ADP [cytosol] + Phosphate [cytosol] + H+ [cytosol] + met-L-ala-L [cytosol]
   Genes: (47715_._165_._peg_._1109 or 47715_._165_._peg_._1264 or 47715_._165_._peg_._2341) or (47715_._165_._peg_._1111 or 47715_._165_._peg_._1267 or 47715_._165_._peg_._2339) or (47715_._165_._peg_._1110 or 47715_._165_._peg_._1265 or 47715_._165_._peg_._2342) or (47715_._165_._peg_._1113 or 47715_._165_._peg_._1503 or 47715_._165_._peg_._1504 or 47715_._165_._peg_._2125 or 47715_._165_._peg_._2338 or 47715_._165_._peg_._282 or 47715_._165_._peg_._926)

85. Dipeptide transport via ABC system (gly-asn), EC 3.A.1.5.-
   H2O [cytosol] + ATP [cytosol] + gly-asn-L [extracellular] => ADP [cytosol] + Phosphate [cytosol] + H+ [cytosol] + gly-asn-L [cytosol]
   Genes: (47715_._165_._peg_._1109 or 47715_._165_._peg_._1264 or 47715_._165_._peg_._2341) or (47715_._165_._peg_._1111 or 47715_._165_._peg_._1267 or 47715_._165_._peg_._2339) or (47715_._165_._peg_._1110 or 47715_._165_._peg_._1265 or 47715_._165_._peg_._2342) or (47715_._165_._peg_._1113 or 47715_._165_._peg_._1503 or 47715_._165_._peg_._1504 or 47715_._165_._peg_._2125 or 47715_._165_._peg_._2338 or 47715_._165_._peg_._282 or 47715_._165_._peg_._926)

86. Potassium uptake, EC 1.A.1.-.-
   K+ [extracellular] <=> K+ [cytosol]
   Genes: 47715_._165_._peg_._745

87. oligopeptide-transporting ATPase, EC 3.6.3.23, 3.A.1.5.-
   H2O [cytosol] + ATP [cytosol] + Ala-His [extracellular] => ADP [cytosol] + Phosphate [cytosol] + H+ [cytosol] + Ala-His [cytosol]
   Genes: (47715_._165_._peg_._1109 or 47715_._165_._peg_._1264 or 47715_._165_._peg_._2341) or (47715_._165_._peg_._1111 or 47715_._165_._peg_._1267 or 47715_._165_._peg_._2339) or (47715_._165_._peg_._1110 or 47715_._165_._peg_._1265 or 47715_._165_._peg_._2342) or (47715_._165_._peg_._1113 or 47715_._165_._peg_._1503 or 47715_._165_._peg_._1504 or 47715_._165_._peg_._2125 or 47715_._165_._peg_._2338 or 47715_._165_._peg_._282 or 47715_._165_._peg_._926)

88. thiamine transport via ABC system, EC 7.6.2.p
   H2O [cytosol] + ATP [cytosol] + Thiamin [extracellular] => ADP [cytosol] + Phosphate [cytosol] + H+ [cytosol] + Thiamin [cytosol]
   Genes: 47715_._165_._peg_._2132 and 47715_._165_._peg_._2133

89. Myo-inositol transporter 1
   H+ [extracellular] + L-Inositol [extracellular] <=> H+ [cytosol] + L-Inositol [cytosol]
   Genes: 47715_._165_._peg_._1047 or 47715_._165_._peg_._2760

90. CO2 transporter via diffusion
   CO2 [extracellular] <=> CO2 [cytosol]

91. calcium transport in/out via proton antiporter, EC 2.A.19.-.-
   Ca2+ [extracellular] + H+ [cytosol] => Ca2+ [cytosol] + H+ [extracellular]

92. nonpolar-amino-acid-transporting ATPase, EC 3.6.3.22
   H2O [cytosol] + ATP [cytosol] + L-Isoleucine [extracellular] => ADP [cytosol] + Phosphate [cytosol] + H+ [cytosol] + L-Isoleucine [cytosol]

93. nonpolar-amino-acid-transporting ATPase, EC 3.6.3.22
   H2O [cytosol] + ATP [cytosol] + L-Valine [extracellular] => ADP [cytosol] + Phosphate [cytosol] + H+ [cytosol] + L-Valine [cytosol]

94. NADH dehydrogenase (demethylmenaquinone-8 & 2.8 protons), EC 1.6.5.3
   NAD [cytosol] + 2.8 H+ [extracellular] + 2-Demethylmenaquinol 8 [cytosol] => NADH [cytosol] + 3.8 H+ [cytosol] + 2-Demethylmenaquinone 8 [cytosol]

95. Menaquinone transport
   Menaquinone 7 [extracellular] => Menaquinone 7 [cytosol]

96. NMN permease
   Nicotinamide ribonucleotide [extracellular] => Nicotinamide ribonucleotide [cytosol]

97. Heme transport via ABC system
   H2O [cytosol] + ATP [cytosol] + Heme [extracellular] => ADP [cytosol] + Phosphate [cytosol] + Heme [cytosol] + H+ [cytosol]

98. sulfate transport in via proton symport, EC 2.A.53.-.-
   Sulfate [extracellular] + H+ [extracellular] => Sulfate [cytosol] + H+ [cytosol]

99. Octadecanoate transport via proton symport
   H+ [extracellular] + ocdca [extracellular] => H+ [cytosol] + ocdca [cytosol]

100. folate transport via proton simport
   H+ [extracellular] + Folate [extracellular] => H+ [cytosol] + Folate [cytosol]

101. chlorideion transport out via diffusion
   Cl- [extracellular] => Cl- [cytosol]

102. spermidine transport via ABC system, EC 3.6.3.31
   H2O [cytosol] + ATP [cytosol] + Spermidine [extracellular] => ADP [cytosol] + Phosphate [cytosol] + H+ [cytosol] + Spermidine [cytosol]

103. ATP phosphohydrolase (polar-amino-acid-importing), EC 3.6.3.21, 3.A.1.3.-
   H2O [cytosol] + ATP [cytosol] + L-Arginine [extracellular] => ADP [cytosol] + Phosphate [cytosol] + L-Arginine [cytosol] + H+ [cytosol]

104. Pantothenate sodium symporter
   PAN [extracellular] + Na+ [extracellular] => PAN [cytosol] + Na+ [cytosol]

105. L-tryptophan transport in via proton symport, EC 2.A.3.1.-
   L-Tryptophan [extracellular] + H+ [extracellular] => L-Tryptophan [cytosol] + H+ [cytosol]

106. Copper transport via ABC system
   H2O [cytosol] + ATP [cytosol] + Cu2+ [extracellular] => ADP [cytosol] + Phosphate [cytosol] + Cu2+ [cytosol] + H+ [cytosol]
   Genes: 47715_._165_._peg_._10 or 47715_._165_._peg_._2622

107. Copper-transporting ATPase, EC 3.6.3.-, 3.6.3.4, 3.A.3.-.-
   H2O [cytosol] + ATP [cytosol] + Cu2+ [cytosol] => ADP [cytosol] + Phosphate [cytosol] + Cu2+ [extracellular] + H+ [cytosol]
   Genes: 47715_._165_._peg_._10 or 47715_._165_._peg_._2622

108. Mg2+-importing ATPase, EC 3.6.3.2, 7.2.2.m
   H2O [cytosol] + ATP [cytosol] + Mg [extracellular] => ADP [cytosol] + Phosphate [cytosol] + H+ [cytosol] + Mg [cytosol]

109. magnesium transport in/out via permease (no H+), EC 1.A.35.-.-
   Mg [cytosol] <=> Mg [extracellular]
   Genes: 47715_._165_._peg_._2034 or 47715_._165_._peg_._2463